Terpenoid backbone biosynthesis in Bacillus cereus TIAC219
Subsystem of AGORA2 Bacillus cereus TIAC219, a genome-scale metabolic model of Bacillus cereus TIAC219, version 2.01. It holds 18 reactions and 21 genes.

- Glyceraldehyde 3-phosphate + H+ + Pyruvate -> CO2 + 1-deoxy-D-xylulose 5-phosphate in the cytosol. 1-deoxy-D-xylulose 5-phosphate synthase (EC 4.1.3.37), encoded by 718222.3.1393.peg.
- 1-deoxy-D-xylulose 5-phosphate + H+ + NADPH <-> 2-C-methyl-D-erythritol 4-phosphate + NADP+ in the cytosol. 1-deoxy-D-xylulose reductoisomerase, reversible (EC 1.1.1.267), encoded by (IAY_RS04920 or IAY_RS02260) or (WP_000241791.1 or WP_000790358.1).
- 2-C-methyl-D-erythritol 4-phosphate + CTP + H+ -> 4-(cytidine 5-diphospho)-2-C-methyl-D-erythritol + Diphosphate in the cytosol. 2-C-methyl-D-erythritol 4-phosphate cytidylyltransferase (EC 2.7.7.60), encoded by IAY_RS11255 or WP_000288312.1.
- 4-(cytidine 5-diphospho)-2-C-methyl-D-erythritol + ATP -> 2-phospho-4-(cytidine 5-diphospho)-2-C-methyl-D-erythritol + ADP + H+ in the cytosol. 4-(cytidine 5-diphospho)-2-C-methyl-D-erythritol kinase (EC 2.7.1.148), encoded by IAY_RS24160.
- 2-phospho-4-(cytidine 5-diphospho)-2-C-methyl-D-erythritol -> 2-C-methyl-D-erythritol 2,4-cyclodiphosphate + CMP in the cytosol. 2-C-methyl-D-erythritol 2,4-cyclodiphosphate synthase (EC 4.6.1.12), encoded by WP_000488386.1 or IAY_RS11260.
- 2-C-methyl-D-erythritol 2,4-cyclodiphosphate + NADH -> 1-hydroxy-2-methyl-2-(E)-butenyl 4-diphosphate + H2O + NAD+ in the cytosol. 2C-methyl-D-erythritol 2,4 cyclodiphosphate dehydratase (EC 1.17.7.1), encoded by IAY_RS07225.
- 1-hydroxy-2-methyl-2-(E)-butenyl 4-diphosphate + H+ + NADH -> Dimethylallyl diphosphate + H2O + NAD+ in the cytosol. 1-hydroxy-2-methyl-2-(E)-butenyl 4-diphosphate reductase (dmpp) (EC 1.17.1.2), encoded by WP_000706658.1 or IAY_RS07270.
- 1-hydroxy-2-methyl-2-(E)-butenyl 4-diphosphate + H+ + NADPH <-> Dimethylallyl diphosphate + H2O + NADP+ in the cytosol. 4-hydroxy-3-methylbut-2-enyl diphosphate reductase (NADP), reversible (EC 1.17.1.2), encoded by IAY_RS07270 or WP_000706658.1.
- Dimethylallyl diphosphate + Leachianone G <-> Diphosphate + Sophoraflavanone G in the cytosol. dimethylallyl-diphosphate:leachianone-G 2-dimethylallyltransferase, encoded by IAY_RS04135.
- Dimethylallyl diphosphate + Naringenin <-> Flavaprenin + Diphosphate in the cytosol. dimethylallyl-diphosphate:naringenin 8-dimethylallyltransferase, encoded by WP_000526088.1 or IAY_RS01485 or IAY_RS28345.
- 1-hydroxy-2-methyl-2-(E)-butenyl 4-diphosphate + H+ + NADH -> H2O + Isopentenyl diphosphate + NAD+ in the cytosol. 1-hydroxy-2-methyl-2-(E)-butenyl 4-diphosphate reductase (ipdp) (EC 1.17.1.2), encoded by IAY_RS07270 or WP_000706658.1.
- 2-trans,6-trans,10-trans-geranylgeranyl diphosphate(3-) + Isopentenyl diphosphate -> all-trans-Pentaprenyl diphosphate + Diphosphate in the cytosol. geranylgeranyltranstransferase (EC 2.5.1.81), encoded by (IAY_RS15405 or WP_000776078.1) or IAY_RS15415.
- Isopentenyl diphosphate + all-trans-Pentaprenyl diphosphate -> all-trans-Hexaprenyl diphosphate + Diphosphate in the cytosol. trans-pentaprenyltranstransferase (EC 2.5.1.90), encoded by (WP_000776078.1 or IAY_RS15405) or IAY_RS15415.
- all-trans-Hexaprenyl diphosphate + Isopentenyl diphosphate -> all-trans-Heptaprenyl diphosphate + Diphosphate in the cytosol. trans-hexaprenyltranstransferase (EC 2.5.1.30), encoded by IAY_RS15415 and (WP_000776078.1 or IAY_RS15405).
- all-trans-Heptaprenyl diphosphate + Isopentenyl diphosphate -> all-trans-Octaprenyl diphosphate + Diphosphate in the cytosol. all-trans-Heptaprenyltransferase (EC 2.5.1.90), no gene assigned.
- Farnesyl diphosphate + 4 Isopentenyl diphosphate -> all-trans-Heptaprenyl diphosphate + 4 Diphosphate in the cytosol. prenyl transferase (EC 2.5.1.30), no gene assigned.
- 1-hydroxy-2-methyl-2-(E)-butenyl 4-diphosphate + H+ + NADPH -> H2O + Isopentenyl diphosphate + NADP+ in the cytosol. isopentenyl-diphosphateNAD(P)+ oxidoreductase (EC 1.17.1.2), encoded by WP_000706658.1 or IAY_RS07270.
- H2O + O2 + Prenyl-L-cysteine -> L-cysteine + Hydrogen peroxide + Prenal in the cytosol. S-prenyl-L-cysteine:oxygen oxidoreductase, encoded by WP_001291896.1.

Genes: IAY_RS24160, WP_000706658.1, IAY_RS07270, IAY_RS04920, IAY_RS02260, WP_000241791.1, WP_000790358.1, 718222.3.1393.peg, IAY_RS15405, WP_000776078.1, IAY_RS15415, IAY_RS04135, IAY_RS07225, WP_000488386.1, IAY_RS11260, IAY_RS11255, WP_000288312.1, WP_000526088.1, IAY_RS01485, IAY_RS28345, WP_001291896.1